Andres (Talon-Jost/SynCom): glycolysis II (from fructose 6-phosphate)
Organism: an organism or community that the file does not name
39 reactions and 12 genes.

1. 2-phospho-D-glycerate hydro-lyase (phosphoenolpyruvate-forming), EC 4.2.1.11
   2-Phospho-D-glycerate ⇌ H2O + Phosphoenolpyruvate  (cytosol)
   Genes: gnl_DSMZ_unitig_0_quiver_consensus_1349908_1351194

2. ATP:pyruvate 2-O-phosphotransferase, EC 2.7.1.40
   H+ + ADP + Phosphoenolpyruvate → Pyruvate + ATP  (cytosol)
   Genes: gnl_DSMZ_unitig_0_quiver_consensus_1862643_1861252 or gnl_DSMZ_unitig_0_quiver_consensus_5559125_5560558

3. ATP:pyruvate,water phosphotransferase, EC 2.7.9.2
   H2O + Pyruvate + ATP → Phosphate + 3 H+ + AMP + Phosphoenolpyruvate  (cytosol)
   Genes: gnl_DSMZ_unitig_0_quiver_consensus_2034503_2036848

4. GTP:pyruvate 2-O-phosphotransferase, EC 2.7.1.40
   H+ + Phosphoenolpyruvate + GDP → Pyruvate + GTP  (cytosol)
   Genes: gnl_DSMZ_unitig_0_quiver_consensus_1862643_1861252 or gnl_DSMZ_unitig_0_quiver_consensus_5559125_5560558

5. CTP:pyruvate 2-O-phosphotransferase, EC 2.7.1.40
   H+ + Phosphoenolpyruvate + CDP → Pyruvate + CTP  (cytosol)
   Genes: gnl_DSMZ_unitig_0_quiver_consensus_1862643_1861252 or gnl_DSMZ_unitig_0_quiver_consensus_5559125_5560558

6. CTP:D-fructose-6-phosphate 1-phosphotransferase, EC 2.7.1.11
   CTP + D-fructose-6-phosphate → H+ + CDP + D-fructose-1,6-bisphosphate  (cytosol)

7. D-Fructose-1,6-bisphosphate 1-phosphohydrolase, EC 3.1.3.11
   H2O + D-fructose-1,6-bisphosphate → Phosphate + D-fructose-6-phosphate  (cytosol)
   Genes: gnl_DSMZ_unitig_0_quiver_consensus_471083_472090

8. ATP:D-fructose-6-phosphate 1-phosphotransferase, EC 2.7.1.11
   ATP + D-fructose-6-phosphate → H+ + ADP + D-fructose-1,6-bisphosphate  (cytosol)

9. D-fructose-1,6-bisphosphate D-glyceraldehyde-3-phosphate-lyase (glycerone-phosphate-forming), EC 4.1.2.13, 4.1.2.7
   D-fructose-1,6-bisphosphate ⇌ Glycerone-phosphate + Glyceraldehyde3-phosphate  (cytosol)
   Genes: gnl_DSMZ_unitig_0_quiver_consensus_6549105_6548059

10. D-glyceraldehyde-3-phosphate aldose-ketose-isomerase, EC 5.3.1.1
   Glyceraldehyde3-phosphate ⇌ Glycerone-phosphate  (cytosol)
   Genes: gnl_DSMZ_unitig_0_quiver_consensus_938659_939411

11. Sedoheptulose 1,7-bisphosphate D-glyceraldehyde-3-phosphate-lyase, EC 4.1.2.13, 4.1.2.7
   Sedoheptulose 1,7-bisphosphate ⇌ Glycerone-phosphate + D-Erythrose4-phosphate  (cytosol)
   Genes: gnl_DSMZ_unitig_0_quiver_consensus_6549105_6548059

12. D-Fructose 1-phosphate D-glyceraldehyde-3-phosphate-lyase, EC 4.1.2.13, 4.1.2.7
   D-fructose-1-phosphate ⇌ Glycerone-phosphate + D-Glyceraldehyde  (cytosol)
   Genes: gnl_DSMZ_unitig_0_quiver_consensus_6549105_6548059

13. beta-D-fructose-1,6-bisphosphate D-glyceraldehyde-3-phosphate-lyase (glycerone-phosphate-forming), EC 4.1.2.13, 4.1.2.7
   1,6-di-O-phosphonato-beta-D-fructofuranose ⇌ Glycerone-phosphate + Glyceraldehyde3-phosphate  (cytosol)
   Genes: gnl_DSMZ_unitig_0_quiver_consensus_6549105_6548059

14. D-Glyceraldehyde-3-phosphate:NAD+ oxidoreductase(phosphorylating), EC 1.2.1.12
   Phosphate + NAD + Glyceraldehyde3-phosphate ⇌ H+ + NADH + 1,3-Bisphospho-D-glycerate  (cytosol)
   Genes: gnl_DSMZ_unitig_0_quiver_consensus_2143366_2144766 or gnl_DSMZ_unitig_0_quiver_consensus_5284974_5285963 or gnl_DSMZ_unitig_0_quiver_consensus_6552226_6551234

15. ATP:3-phospho-D-glycerate 1-phosphotransferase, EC 2.7.2.3
   ATP + 3-Phosphoglycerate ⇌ ADP + 1,3-Bisphospho-D-glycerate  (cytosol)
   Genes: gnl_DSMZ_unitig_0_quiver_consensus_6551165_6550011

16. UTP:D-fructose-6-phosphate 1-phosphotransferase, EC 2.7.1.11
   UTP + D-fructose-6-phosphate → H+ + UDP + D-fructose-1,6-bisphosphate  (cytosol)

17. ITP:D-fructose-6-phosphate 1-phosphotransferase, EC 2.7.1.11
   ITP + D-fructose-6-phosphate → H+ + IDP + D-fructose-1,6-bisphosphate  (cytosol)

18. ITP:pyruvate 2-O-phosphotransferase, EC 2.7.1.40
   H+ + Phosphoenolpyruvate + IDP → Pyruvate + ITP  (cytosol)
   Genes: gnl_DSMZ_unitig_0_quiver_consensus_1862643_1861252 or gnl_DSMZ_unitig_0_quiver_consensus_5559125_5560558

19. ITP:Sedoheptulose 7-phosphate 1-phosphotransferase, EC 2.7.1.11
   ITP + Sedoheptulose7-phosphate → H+ + IDP + Sedoheptulose 1,7-bisphosphate  (cytosol)

20. ITP:D-Tagatose 6-phosphate 1-phosphotransferase, EC 2.7.1.11
   ITP + D-Tagatose 6-phosphate → H+ + IDP + D-Tagatose 1,6-biphosphate  (cytosol)

21. ITP:D-fructose-6-phosphate 1-phosphotransferase, EC 2.7.1.11
   ITP + 6-O-phosphonato-beta-D-fructofuranose → H+ + IDP + 1,6-di-O-phosphonato-beta-D-fructofuranose  (cytosol)

22. beta-D-Fructose 1,6-bisphosphate 1-phosphohydrolase, EC 3.1.3.11
   H2O + 1,6-di-O-phosphonato-beta-D-fructofuranose → Phosphate + 6-O-phosphonato-beta-D-fructofuranose  (cytosol)
   Genes: gnl_DSMZ_unitig_0_quiver_consensus_471083_472090

23. CTP:D-fructose-6-phosphate 1-phosphotransferase, EC 2.7.1.11
   CTP + 6-O-phosphonato-beta-D-fructofuranose → H+ + CDP + 1,6-di-O-phosphonato-beta-D-fructofuranose  (cytosol)

24. Fructose-bisphosphatase, EC 3.1.3.11
   H2O + 1,6-di-O-phosphonato-beta-D-fructofuranose → Phosphate + D-fructose-6-phosphate  (cytosol)
   Genes: gnl_DSMZ_unitig_0_quiver_consensus_471083_472090

25. UTP:D-fructose-6-phosphate 1-phosphotransferase, EC 2.7.1.11
   UTP + 6-O-phosphonato-beta-D-fructofuranose → H+ + UDP + 1,6-di-O-phosphonato-beta-D-fructofuranose  (cytosol)

26. ATP:D-fructose-6-phosphate 1-phosphotransferase, EC 2.7.1.11
   ATP + 6-O-phosphonato-beta-D-fructofuranose → H+ + ADP + 1,6-di-O-phosphonato-beta-D-fructofuranose  (cytosol)

27. CTP:Sedoheptulose 7-phosphate 1-phosphotransferase, EC 2.7.1.11
   CTP + Sedoheptulose7-phosphate → H+ + CDP + Sedoheptulose 1,7-bisphosphate  (cytosol)

28. CTP:D-Tagatose 6-phosphate 1-phosphotransferase, EC 2.7.1.11
   CTP + D-Tagatose 6-phosphate → H+ + CDP + D-Tagatose 1,6-biphosphate  (cytosol)

29. UTP:pyruvate 2-O-phosphotransferase, EC 2.7.1.40
   H+ + UDP + Phosphoenolpyruvate → Pyruvate + UTP  (cytosol)
   Genes: gnl_DSMZ_unitig_0_quiver_consensus_1862643_1861252 or gnl_DSMZ_unitig_0_quiver_consensus_5559125_5560558

30. UTP:Sedoheptulose 7-phosphate 1-phosphotransferase, EC 2.7.1.11
   UTP + Sedoheptulose7-phosphate → H+ + UDP + Sedoheptulose 1,7-bisphosphate  (cytosol)

31. UTP:D-Tagatose 6-phosphate 1-phosphotransferase, EC 2.7.1.11
   UTP + D-Tagatose 6-phosphate → H+ + UDP + D-Tagatose 1,6-biphosphate  (cytosol)

32. dATP:pyruvate 2-O-phosphotransferase, EC 2.7.1.40
   H+ + Phosphoenolpyruvate + dADP → Pyruvate + dATP  (cytosol)
   Genes: gnl_DSMZ_unitig_0_quiver_consensus_1862643_1861252 or gnl_DSMZ_unitig_0_quiver_consensus_5559125_5560558

33. dGTP:pyruvate 2-O-phosphotransferase, EC 2.7.1.40
   H+ + Phosphoenolpyruvate + dGDP → Pyruvate + dGTP  (cytosol)
   Genes: gnl_DSMZ_unitig_0_quiver_consensus_1862643_1861252 or gnl_DSMZ_unitig_0_quiver_consensus_5559125_5560558

34. NTP:pyruvate O2-phosphotransferase, EC 2.7.1.40
   H+ + Phosphoenolpyruvate + NDP → Pyruvate + NTP  (cytosol)
   Genes: gnl_DSMZ_unitig_0_quiver_consensus_1862643_1861252 or gnl_DSMZ_unitig_0_quiver_consensus_5559125_5560558

35. 2,3-bisphospho-D-glycerate 2-phosphohydrolase, EC 5.4.2.11, 3.1.3.13
   H2O + DPG → Phosphate + 2 H+ + 3-Phosphoglycerate  (cytosol)

36. 2-Phospho-D-glycerate 2,3-phosphomutase, EC 5.4.2.12
   2-Phospho-D-glycerate ⇌ 3-Phosphoglycerate  (cytosol)
   Genes: gnl_DSMZ_unitig_0_quiver_consensus_448960_447434

37. ATP:Sedoheptulose 7-phosphate 1-phosphotransferase, EC 2.7.1.11
   ATP + Sedoheptulose7-phosphate → H+ + ADP + Sedoheptulose 1,7-bisphosphate  (cytosol)

38. ATP:D-tagatose-6-phosphate 1-phosphotransferase, EC 2.7.1.56
   ATP + D-Tagatose 6-phosphate → H+ + ADP + D-Tagatose 1,6-biphosphate  (cytosol)

39. 3-Phospho-D-erythronate hydro-lyase, EC 4.2.1.11
   3-Phospho-D-erythronate ⇌ H2O + Phosphoenol-4-deoxy-3-tetrulosonate  (cytosol)
   Genes: gnl_DSMZ_unitig_0_quiver_consensus_1349908_1351194

Genes: gnl_DSMZ_unitig_0_quiver_consensus_2034503_2036848, gnl_DSMZ_unitig_0_quiver_consensus_1862643_1861252, gnl_DSMZ_unitig_0_quiver_consensus_5559125_5560558, gnl_DSMZ_unitig_0_quiver_consensus_1349908_1351194, gnl_DSMZ_unitig_0_quiver_consensus_471083_472090, gnl_DSMZ_unitig_0_quiver_consensus_938659_939411, gnl_DSMZ_unitig_0_quiver_consensus_2143366_2144766, gnl_DSMZ_unitig_0_quiver_consensus_5284974_5285963, gnl_DSMZ_unitig_0_quiver_consensus_6552226_6551234, gnl_DSMZ_unitig_0_quiver_consensus_6549105_6548059, gnl_DSMZ_unitig_0_quiver_consensus_6551165_6550011, gnl_DSMZ_unitig_0_quiver_consensus_448960_447434